One subsystem of KBase model GCF_000177235.2, a genome-scale metabolic model of Evansella cellulosilytica DSM 2522: 4 reactions and 5 genes.
The model file names no subsystems; reactions are grouped by the subsystem or pathway that their identifiers have in BiGG, VMH, KEGG or MetaCyc, so a group may be only a fragment of its pathway.

reaction | equation | compartment | EC | gene rule | PMID
calcium transport in/out via proton antiporter | Ca2+ [cytosol] + H+ [extracellular space] <=> Ca2+ [extracellular space] + H+ [cytosol] | several | 2.A.19.-.- | BCELL_RS03800 | -
L-lactate reversible transport via proton symport | H+ [extracellular space] + L-Lactate [extracellular space] <=> H+ [cytosol] + L-Lactate [cytosol] | several | - | BCELL_RS07155 | -
L-lysine reversible transport via proton symport | L-Lysine [extracellular space] + H+ [extracellular space] <=> L-Lysine [cytosol] + H+ [cytosol] | several | - | BCELL_RS19500 | -
phosphate transport in/out via three Na+ symporter | Phosphate [extracellular space] + 3 Na+ [extracellular space] <=> Phosphate [cytosol] + 3 Na+ [cytosol] | several | 2.A.58.-.- | BCELL_RS08285 and BCELL_RS08035 | -

Subsystem: Transport, extracellular